Selenoamino acid metabolism in an organism or community that the file does not name
Subsystem of SRR9205621.asm1 (Gibbons-Lab/2021_microbiome_course_data), a genome-scale metabolic model of an organism or community that the file does not name. It holds 4 reactions and 3 genes.
The model file names no subsystems; reactions are grouped by the subsystem or pathway that their identifiers have in BiGG, VMH, KEGG or MetaCyc, so a group may be only a fragment of its pathway.

reaction | equation | compartment | EC | gene rule | PMID
SEAHCYSHYD: Se-Adenosylselenohomocysteine hydrolase | H2O + Se-Adenosylselenohomocysteine => Adenosine + Selenohomocysteine | cytosol | 3.3.1.1 | k141_65_76 | -
SEAHCYSHYD_1: Se-Adenosylselenohomocysteine hydrolase | H2O + Se-Adenosylselenohomocysteine <=> Adenosine + Selenohomocysteine | cytosol | 3.3.1.1 | k141_65_76 | -
ACSERL: O3-Acetyl-L-serine acetate-lyase (adding hydrogen sulfide), cytosol | O-Acetyl-L-serine + Selenide => Acetate + Selenocysteine | cytosol | 2.5.1.47 | k141_46_103 | -
SELCYSLY3: Selenocysteine lyase (nadph) | NADPH + Selenocysteine => L-Alanine + NADP+ + Selenide | cytosol | - | k141_1_8 | -